Ubiquinone and other terpenoid-quinone biosynthesis in Alicycliphilus denitrificans (strain JCM 14587 / BC)
Subsystem of Path2Models BMID000000140473, a genome-scale metabolic model of Alicycliphilus denitrificans (strain JCM 14587 / BC). It holds 22 reactions and 24 genes.
The model assigns no subsystems; reactions are grouped by the KEGG pathway of their KEGG reaction, so a group may be only a fragment of its pathway. Arrows are two-way because the pipeline did not curate directions.

1. S-adenosyl-L-methionine:3-polyprenylcatechol 1-O-methyltransferase (MNXR18371_i), EC 2.1.1.222
   H(+) + S-adenosyl-L-homocysteine + 2-Polyprenyl-6-methoxyphenol <-> S-adenosyl-L-methionine + 2-Polyprenyl-6-hydroxyphenol  (intracellular)
   Genes: Alide_1857

2. 2-polyprenylphenol,NADPH:oxygen oxidoreductase (6-hydroxylating) (MNXR18370_i)
   H2O + NADP(+) + 2-Polyprenyl-6-hydroxyphenol <-> H(+) + dioxygen + 2-Polyprenylphenol + NADPH  (intracellular)
   Genes: Alide_0956

3. 4-hydroxy-3-polyprenylbenzoate carboxy-lyase (MNXR59754_i), EC 4.1.1.-
   H(+) + 4-Hydroxy-3-polyprenylbenzoate <-> CO(2) + 2-Polyprenylphenol  (intracellular)
   Genes: Alide_3134 or Alide_3135

4. 3-octaprenyl-4-hydroxybenzoate carboxy-lyase (MNXR3978_i), EC 4.1.1.-
   H(+) + 4-hydroxy-3-octaprenylbenzoate <-> CO(2) + 2-octaprenylphenol  (intracellular)
   Genes: Alide_3134 or Alide_3135 or MetaCyc_GHGY_3183_MONOMER or MetaCyc_GHGY_3184_MONOMER

5. R04987 (MNXR15867_i), EC 1.14.13.-
   3-(all-trans-octaprenyl)benzene-1,2-diol + H2O + NADP(+) <-> H(+) + 2-octaprenylphenol + dioxygen + NADPH  (intracellular)
   Genes: Alide_0956 or MetaCyc_GHGY_964_MONOMER

6. 4-Hydroxyphenylpyruvate:oxygen oxidoreductase (hydroxylating,decarboxylating) (MNXR120_i), EC 1.13.11.27
   CO(2) + homogentisate <-> 3-(4-hydroxyphenyl)pyruvate + dioxygen  (intracellular)
   Genes: Alide_0626 or MetaCyc_GHGY_632_MONOMER

7. L-tyrosine:2-oxoglutarate aminotransferase (MNXR32524_i), EC 2.6.1.1, 2.6.1.5, 2.6.1.57, 2.6.1.9
   2-oxoglutarate + L-tyrosine zwitterion <-> 3-(4-hydroxyphenyl)pyruvate + L-glutamate  (intracellular)
   Genes: Alide_0996 or Alide_1731 or Alide_0877 or Alide_1209 or Alide_3245 or Alide_2205 or MetaCyc_GHGY_2237_MONOMER or MetaCyc_GHGY_3322_MONOMER

8. R08775 (MNXR60918_i), EC 1.14.13.-
   H2O + NADP(+) + 2-Polyprenyl-3-methyl-5-hydroxy-6-methoxy-1,4-benzoquinone <-> H(+) + dioxygen + NADPH + 2-Polyprenyl-3-methyl-6-methoxy-1,4-benzoquinone  (intracellular)
   Genes: Alide_0806

9. R08774 (MNXR60917_i), EC 2.1.1.201
   S-adenosyl-L-homocysteine + 2-Polyprenyl-3-methyl-6-methoxy-1,4-benzoquinone <-> S-adenosyl-L-methionine + 2-Polyprenyl-6-methoxy-1,4-benzoquinone  (intracellular)
   Genes: Alide_0953

10. S-adenosyl-L-methionine:3-(all-trans-octaprenyl)benzene-1,2-diol 2-O-methyltransferase (MNXR3953_i), EC 2.1.1.222, 2.1.1.64
   H(+) + 2-methoxy-6-(all-trans-octaprenyl)phenol + S-adenosyl-L-homocysteine <-> S-adenosyl-L-methionine + 3-(all-trans-octaprenyl)benzene-1,2-diol  (intracellular)
   Genes: Alide_1857 or MetaCyc_GHGY_2572_MONOMER or MetaCyc_GHGY_2574_MONOMER

11. R08781 (MNXR60921_i), EC 2.1.1.114, 2.1.1.64
   S-adenosyl-L-homocysteine + Ubiquinone <-> S-adenosyl-L-methionine + 2-Polyprenyl-3-methyl-5-hydroxy-6-methoxy-1,4-benzoquinone  (intracellular)
   Genes: Alide_1857

12. R05614 (MNXR59897_i), EC 2.1.1.64
   H(+) + S-adenosyl-L-homocysteine + Ubiquinone-8 <-> S-adenosyl-L-methionine + 5-hydroxy-6-methoxy-3-methyl-2-octaprenyl-1,4-benzoquinone  (intracellular)
   Genes: Alide_1857

13. R06859 (MNXR60302_i), EC 2.1.1.163
   H(+) + Phylloquinone + S-adenosyl-L-homocysteine <-> S-adenosyl-L-methionine + demethylphylloquinone  (intracellular)
   Genes: Alide_0953

14. R06858 (MNXR60301_i), EC 2.5.1.-
   1,4-dihydroxy-2-naphthoate + Phytyl diphosphate <-> diphosphate(3-) + CO(2) + demethylphylloquinone  (intracellular)
   Genes: Alide_1190

15. all-trans-polyprenyl diphosphate:1,4-dihydroxy-2-naphthoate polyprenyltransferase (MNXR59899_i), EC 2.5.1.74
   1,4-dihydroxy-2-naphthoate + all-trans-Octaprenyl diphosphate <-> diphosphate(3-) + CO(2) + 2-Demethylmenaquinone  (intracellular)
   Genes: Alide_1190

16. S-adenosyl-L-methione:demethylmenaquinone methyltransferase (MNXR59755_i), EC 2.1.1.163
   H(+) + S-adenosyl-L-homocysteine + Menaquinone <-> S-adenosyl-L-methionine + 2-Demethylmenaquinone  (intracellular)
   Genes: Alide_0953

17. methyltransferase (MNXR56039_i), EC 2.1.1.163, 2.1.1.201
   H(+) + S-adenosyl-L-homocysteine + 2-Octaprenyl-3-methyl-6-methoxy-1,4-benzoquinone <-> S-adenosyl-L-methionine + 6-methoxy-2-octaprenyl-1,4-benzoquinone  (intracellular)
   Genes: Alide_0953

18. Polyisopentenylpyrolinate:4-hydroxybenzoate nonaprenyltransferase (MNXR59756_i), EC 2.5.1.-, 2.5.1.39
   H(+) + diphosphate(3-) + 4-Hydroxy-3-polyprenylbenzoate <-> 4-hydroxybenzoate + all-trans-Polyprenyl diphosphate  (intracellular)
   Genes: Alide_3979

19. all-trans-octaprenyl-diphosphate:4-hydroxybenzoate 3-octaprenyltransferase (MNXR55621_i), EC 2.5.1.-, 2.5.1.39
   4-hydroxybenzoate + all-trans-Octaprenyl diphosphate <-> diphosphate(3-) + 4-hydroxy-3-octaprenylbenzoate  (intracellular)
   Genes: Alide_3979 or MetaCyc_GHGY_1201_MONOMER

20. R05616 (MNXR59898_i), EC 2.5.1.-, 2.5.1.39
   all-trans-Hexaprenyl diphosphate + 4-hydroxybenzoate <-> diphosphate(3-) + 3-hexaprenyl-4-hydroxybenzoate  (intracellular)

21. solanesyl-diphosphate:4-hydroxybenzoate nonaprenyltransferase (MNXR58354_i), EC 2.5.1.39
   H(+) + diphosphate(3-) + nonaprenyl-4-hydroxybenzoate <-> 4-hydroxybenzoate + Solanesyl diphosphate  (intracellular)

22. R04984 (MNXR59753_i), EC 1.14.13.-
   H(+) + H2O + NADP(+) + 2-Hexaprenyl-3-methyl-5-hydroxy-6-methoxy-1,4-benzoquinone <-> H(+) + dioxygen + NADPH + 2-Hexaprenyl-3-methyl-6-methoxy-1,4-benzoquinone  (intracellular)
   Genes: Alide_0806